filtered-Reactions.tbl (DriesClose/Validation-PaRMMoSaHN): cyanide degradation
Organism: an organism or community that the file does not name
3 reactions and 1 gene.

1. Cysteine hydrogen-sulfide-lyase (adding HCN) (rxn02041_c0), EC 4.4.1.9
   HCN + Cysteine <=> H+ + H2S + L-3-Cyanoalanine  (cytosol)
   Genes: EABAIN_02550

2. L-cysteine hydrogen-sulfide-lyase (adding HCN) (rxn02516_c0), EC 4.4.1.9
   L-Cysteine + HCN => H+ + H2S + L-3-Cyanoalanine  (cytosol)
   Genes: EABAIN_02550

3. Cysteine hydrogen-sulfide-lyase (adding HCN) (rxn15370_c0), EC 4.4.1.9
   HCN + D-Cysteine => H+ + H2S + L-3-Cyanoalanine  (cytosol)
   Genes: EABAIN_02550